Transport in Clostridium lentocellum DSM 5427
Subsystem of EMBL GEMs Clostridium lentocellum DSM 5427, a genome-scale metabolic model of Clostridium lentocellum DSM 5427. It holds 90 reactions and 115 genes.
The model file names no subsystems; reactions are grouped by the subsystem or pathway that their identifiers have in BiGG, VMH, KEGG or MetaCyc, so a group may be only a fragment of its pathway.

1. 2  hydroxymethyl phenol transport inout via proton symport
   H+ [extracellular space] + 2 Hydroxymethyl phenol [extracellular space] ⇌ H+ [cytosol] + 2 Hydroxymethyl phenol [cytosol]

2. 2 Phosphoglycolate transport inout via proton symport
   H+ [extracellular space] + 2-Phosphoglycolate [extracellular space] ⇌ 2-Phosphoglycolate [cytosol] + H+ [cytosol]

3. 5 Methylthio D ribose transport inout via proton symport
   5-Methylthio-D-ribose [extracellular space] + H+ [extracellular space] ⇌ 5-Methylthio-D-ribose [cytosol] + H+ [cytosol]

4. 4 aminobenzoate extracellular to cytosol
   4-Aminobenzoate [extracellular space] ⇌ 4-Aminobenzoate [cytosol]

5. L-alanine transport via ABC system
   ATP [cytosol] + H2O [cytosol] + L-Alanine [extracellular space] → ADP [cytosol] + L-Alanine [cytosol] + H+ [cytosol] + Phosphate [cytosol]
   Genes: WP_013655506.1 and WP_013655507.1 and WP_013655508.1 and WP_013655509.1 and WP_013655510.1

6. L-arabinose transport via proton symport
   L-Arabinose [extracellular space] + H+ [extracellular space] ⇌ L-Arabinose [cytosol] + H+ [cytosol]

7. Arbutin transport via PEPPyr PTS
   Phosphoenolpyruvate [cytosol] + Arbutin [extracellular space] → Arbutin 6-phosphate [cytosol] + Pyruvate [cytosol]
   Genes: WP_013657899.1 and WP_013657956.1 and WP_013658875.1

8. L aspartate reversible transport via proton symport
   L-Aspartate [extracellular space] + H+ [extracellular space] ⇌ L-Aspartate [cytosol] + H+ [cytosol]
   Genes: WP_013656994.1

9. Calcium efflux  via ABC system, EC 3.6.3, 3.6.3.8
   ATP [cytosol] + Calcium [cytosol] + H2O [cytosol] → ADP [cytosol] + H+ [cytosol] + Phosphate [cytosol] + Calcium [extracellular space]
   Genes: WP_013655255.1

10. Cadmium transport out via ABC system, EC 3.6.3.46
   ATP [cytosol] + Cadmium [cytosol] + H2O [cytosol] → ADP [cytosol] + H+ [cytosol] + Phosphate [cytosol] + Cadmium [extracellular space]
   Genes: WP_013658631.1

11. Cadminum transport out via antiport
   Cadmium [cytosol] + H+ [extracellular space] + Potassium [extracellular space] → H+ [cytosol] + Potassium [cytosol] + Cadmium [extracellular space]
   Genes: WP_013658417.1

12. Choline transport via ABC system
   ATP [cytosol] + H2O [cytosol] + Choline [extracellular space] → ADP [cytosol] + Choline [cytosol] + H+ [cytosol] + Phosphate [cytosol]
   Genes: WP_013655246.1 and WP_013656066.1

13. Citrulline reversible transport via proton symport
   H+ [extracellular space] + L-Citrulline [extracellular space] ⇌ L-Citrulline [cytosol] + H+ [cytosol]

14. Cobalt transport via ABC system
   ATP [cytosol] + H2O [cytosol] + Co2+ [extracellular space] → ADP [cytosol] + Co2+ [cytosol] + H+ [cytosol] + Phosphate [cytosol]
   Genes: (WP_013655155.1 and WP_013655156.1) or (WP_013658473.1 and WP_013658474.1 and WP_013658475.1)

15. Chromate transport out via proton antiport
   H+ [extracellular space] + Chromate [cytosol] → H+ [cytosol] + Chromate [extracellular space]
   Genes: WP_013657675.1

16. Cytosine transport in via proton symport
   Cytosine [extracellular space] + H+ [extracellular space] → Cytosine [cytosol] + H+ [cytosol]
   Genes: WP_013656316.1

17. Copper export via ATPase, EC 3.6.3.4
   ATP [cytosol] + Cu2+ [cytosol] + H2O [cytosol] → ADP [cytosol] + H+ [cytosol] + Phosphate [cytosol] + Cu2+ [extracellular space]
   Genes: WP_013658896.1

18. Dodecanoate transport via proton symport
   Dodecanoate (n-C12:0) [periplasm] + H+ [periplasm] → Dodecanoate (n-C12:0) [cytosol] + H+ [cytosol]

19. Dihydroxyacetone transport via facilitated diffusion
   Dihydroxyacetone [extracellular space] ⇌ Dihydroxyacetone [cytosol]

20. Dipeptide transport via ABC system  cgly
   ATP [cytosol] + H2O [cytosol] + Cys-Gly [extracellular space] → ADP [cytosol] + Cys-Gly [cytosol] + H+ [cytosol] + Phosphate [cytosol]
   Genes: WP_013656471.1 and WP_013656472.1 and WP_013656473.1 and WP_013656475.1

21. Ethanolamine transport inout via proton symport
   Ethanolamine [extracellular space] + H+ [extracellular space] → Ethanolamine [cytosol] + H+ [cytosol]
   Genes: WP_013659028.1

22. Iron (II) transport via ABC system
   ATP [cytosol] + H2O [cytosol] + Fe2+ [extracellular space] → ADP [cytosol] + Fe2+ [cytosol] + H+ [cytosol] + Phosphate [cytosol]
   Genes: WP_013657068.1 or WP_013657118.1 or WP_013658314.1 or (WP_013657118.1 and WP_013658313.1) or (WP_013658313.1 and WP_013658314.1)

23. Iron (III) transport via ABC system, EC 3.6.3.30
   ATP [cytosol] + H2O [cytosol] + Fe3+ [extracellular space] → ADP [cytosol] + Fe3+ [cytosol] + H+ [cytosol] + Phosphate [cytosol]
   Genes: (WP_013655219.1 and WP_013655220.1 and WP_013655221.1) or (WP_013655220.1 and WP_013655221.1 and WP_013655418.1) or (WP_013655220.1 and WP_013655418.1 and WP_013655419.1) or (WP_013655220.1 and WP_013655418.1 and WP_013655695.1) or (WP_013655221.1 and WP_013655418.1 and WP_013655420.1) or (WP_013655221.1 and WP_013655418.1 and WP_013658916.1) or (WP_013655418.1 and WP_013655419.1 and WP_013655420.1) or (WP_013655418.1 and WP_013655419.1 and WP_013658916.1) or (WP_013655418.1 and WP_013655420.1 and WP_013655695.1) or (WP_013655418.1 and WP_013655695.1 and WP_013658916.1)

24. Formate transport in via proton symport
   Formate [extracellular space] + H+ [extracellular space] → Formate [cytosol] + H+ [cytosol]
   Genes: WP_013657180.1

25. D-fructose transport via PEP:Pyr PTS
   Phosphoenolpyruvate [cytosol] + D-Fructose [extracellular space] → D-Fructose 1-phosphate [cytosol] + Pyruvate [cytosol]
   Genes: WP_013658798.1 or (WP_013657899.1 and WP_013657956.1 and WP_013658798.1)

26. D-gluconate transport via proton symport, reversible
   D-Gluconate [extracellular space] + H+ [extracellular space] ⇌ D-Gluconate [cytosol] + H+ [cytosol]
   Genes: WP_013655308.1

27. D-glucose transport via PEP:Pyr PTS
   Phosphoenolpyruvate [cytosol] + D-Glucose [extracellular space] → D-Glucose 6-phosphate [cytosol] + Pyruvate [cytosol]
   Genes: WP_013655359.1 and WP_013657899.1 and WP_013657956.1

28. L-glutamine transport via ABC system, EC 3.6.3.21
   ATP [cytosol] + H2O [cytosol] + L-Glutamine [extracellular space] → ADP [cytosol] + L-Glutamine [cytosol] + H+ [cytosol] + Phosphate [cytosol]
   Genes: (WP_013655914.1 and WP_013655915.1 and WP_013655916.1 and WP_013655917.1) or (WP_013656264.1 and WP_013656265.1 and WP_013656266.1 and WP_013658433.1)

29. L-glutamate transport via ABC system, EC 3.6.3.21
   ATP [cytosol] + H2O [cytosol] + L-Glutamate [extracellular space] → ADP [cytosol] + L-Glutamate [cytosol] + H+ [cytosol] + Phosphate [cytosol]
   Genes: WP_013655684.1 and WP_013658431.1

30. L glutamate transport via proton symport  reversible
   L-Glutamate [extracellular space] + H+ [extracellular space] ⇌ L-Glutamate [cytosol] + H+ [cytosol]
   Genes: WP_013656994.1 or WP_013659054.1

31. Glucan transport via ATP transporter
   ATP [cytosol] + H2O [cytosol] + Beta-1,3/1,4-glucan (Barley, n=6, Glc beta1->3,4 Glc) [extracellular space] → ADP [cytosol] + H+ [cytosol] + Phosphate [cytosol] + Beta-1,3/1,4-glucan (Barley, n=6, Glc beta1->3,4 Glc) [cytosol]

32. Glucan transport via ATP transporter
   ATP [cytosol] + H2O [cytosol] + Beta-1,3/1,4-glucan (Barley, n=4, Glc beta1->3,4 Glc) [extracellular space] → ADP [cytosol] + H+ [cytosol] + Phosphate [cytosol] + Beta-1,3/1,4-glucan (Barley, n=4, Glc beta1->3,4 Glc) [cytosol]

33. Na+/glutamate symport
   L-Glutamate [extracellular space] + Sodium [extracellular space] → L-Glutamate [cytosol] + Sodium [cytosol]
   Genes: WP_013658082.1 or WP_013659054.1

34. Glycine betaine transport via ABC system
   ATP [cytosol] + H2O [cytosol] + Glycine betaine [extracellular space] → ADP [cytosol] + Glycine betaine [cytosol] + H+ [cytosol] + Phosphate [cytosol]
   Genes: WP_013655246.1 and WP_013656066.1

35. Glycine betaine transport via proton symport, reversible
   Glycine betaine [extracellular space] + H+ [extracellular space] ⇌ Glycine betaine [cytosol] + H+ [cytosol]

36. Sn-Glycerol 3-phosphate transport via ABC system, EC 3.6.3.20
   ATP [cytosol] + H2O [cytosol] + Glycerol 3-phosphate [extracellular space] → ADP [cytosol] + Glycerol 3-phosphate [cytosol] + H+ [cytosol] + Phosphate [cytosol]
   Genes: (WP_013655231.1 and WP_013655232.1 and WP_013655233.1) or (WP_013655724.1 and WP_013655726.1 and WP_013656944.1 and WP_041713080.1)

37. Glycogen transport in
   Glycogen [extracellular space] → Glycogen [cytosol]

38. Hexadecanoate transport via proton symport
   H+ [periplasm] + Hexadecanoate (n-C16:0) [periplasm] → H+ [cytosol] + Hexadecanoate (n-C16:0) [cytosol]

39. Hydroquinone transport inout via proton symport
   H+ [extracellular space] + Hydroquinone [extracellular space] ⇌ H+ [cytosol] + Hydroquinone [cytosol]

40. Indoleacetaldehyde transport  extracellular
   Indole 3 acetaldehyde [cytosol] ⇌ Indole 3 acetaldehyde [extracellular space]

41. L-isoleucine transport via ABC system
   ATP [cytosol] + H2O [cytosol] + L-Isoleucine [extracellular space] → ADP [cytosol] + H+ [cytosol] + L-Isoleucine [cytosol] + Phosphate [cytosol]
   Genes: WP_013655506.1 and WP_013655507.1 and WP_013655508.1 and WP_013655509.1 and WP_013655510.1

42. L isoleucine reversible transport via proton symport
   H+ [extracellular space] + L-Isoleucine [extracellular space] ⇌ H+ [cytosol] + L-Isoleucine [cytosol]
   Genes: WP_013656540.1 or (WP_013659142.1 and WP_013659143.1)

43. Lactose transport via PEP:Pyr PTS
   Phosphoenolpyruvate [cytosol] + Lactose [extracellular space] → Pyruvate [cytosol] + Lactose-6-phosphate [cytosol]

44. Lactose transport via ABC system (import)
   ATP [cytosol] + H2O [cytosol] + Lactose [extracellular space] → ADP [cytosol] + H+ [cytosol] + Lactose [cytosol] + Phosphate [cytosol]
   Genes: WP_013656250.1 and WP_013656251.1 and WP_013656252.1

45. L-leucine transport via ABC system
   ATP [cytosol] + H2O [cytosol] + L-Leucine [extracellular space] → ADP [cytosol] + H+ [cytosol] + L-Leucine [cytosol] + Phosphate [cytosol]
   Genes: WP_013655506.1 and WP_013655507.1 and WP_013655508.1 and WP_013655509.1 and WP_013655510.1

46. L leucine reversible transport via proton symport
   H+ [extracellular space] + L-Leucine [extracellular space] ⇌ H+ [cytosol] + L-Leucine [cytosol]
   Genes: WP_013656540.1 or (WP_013659142.1 and WP_013659143.1)

47. Laminoribiose transport via ABC-transporter
   ATP [cytosol] + H2O [cytosol] + Laminaribiose [extracellular space] → ADP [cytosol] + H+ [cytosol] + Phosphate [cytosol] + Laminaribiose [cytosol]

48. Malate HNa lactate antiporter
   L-Lactate [cytosol] + Sodium [cytosol] + 2 H+ [extracellular space] + L-Malate [extracellular space] → 2 H+ [cytosol] + L-Malate [cytosol] + L-Lactate [extracellular space] + Sodium [extracellular space]
   Genes: WP_013656983.1

49. Maltose transport via ABC system, EC 3.6.3.19
   ATP [cytosol] + H2O [cytosol] + Maltose [extracellular space] → ADP [cytosol] + H+ [cytosol] + Maltose [cytosol] + Phosphate [cytosol]
   Genes: (WP_013655347.1 and WP_013655726.1 and WP_013657950.1) or (WP_013655611.1 and WP_013656944.1 and WP_013656946.1) or (WP_013655724.1 and WP_013655726.1 and WP_013656944.1 and WP_041713080.1)

50. Mannotetraose transport via ABC transporter
   ATP [cytosol] + H2O [cytosol] + Mannotetraose [extracellular space] → ADP [cytosol] + H+ [cytosol] + Phosphate [cytosol] + Mannotetraose [cytosol]

51. L-methionine transport via ABC system
   ATP [cytosol] + H2O [cytosol] + L-Methionine [extracellular space] → ADP [cytosol] + H+ [cytosol] + L-Methionine [cytosol] + Phosphate [cytosol]
   Genes: (WP_013655425.1 and WP_013656612.1 and WP_041712870.1) or (WP_013655425.1 and WP_013656613.1 and WP_013659110.1)

52. L methionine S oxide transport via ABC system
   ATP [cytosol] + H2O [cytosol] + L Methionine S oxide [extracellular space] → ADP [cytosol] + H+ [cytosol] + Phosphate [cytosol] + L Methionine S oxide [cytosol]
   Genes: WP_013655425.1 and WP_013656613.1 and WP_013659110.1

53. L methionine R oxide transport via ABC system
   ATP [cytosol] + H2O [cytosol] + L methionine R oxide [extracellular space] → ADP [cytosol] + H+ [cytosol] + Phosphate [cytosol] + L methionine R oxide [cytosol]
   Genes: WP_013655425.1 and WP_013656613.1 and WP_013659110.1

54. Magnesium transport via ABC system, EC 3.6.3.2
   ATP [cytosol] + H2O [cytosol] + Magnesium [extracellular space] → ADP [cytosol] + H+ [cytosol] + Magnesium [cytosol] + Phosphate [cytosol]
   Genes: WP_013658620.1

55. Magnesium transport in/out via permease (no H+)
   Magnesium [extracellular space] → Magnesium [cytosol]
   Genes: WP_013655625.1 or WP_013656323.1

56. Molybdate transport via ABC system, EC 3.6.3.29
   ATP [cytosol] + H2O [cytosol] + Molybdate [extracellular space] → ADP [cytosol] + H+ [cytosol] + Molybdate [cytosol] + Phosphate [cytosol]
   Genes: (WP_013655491.1 and WP_013655492.1 and WP_013655493.1) or (WP_013655489.1 and WP_013655491.1 and WP_013655492.1 and WP_013655493.1)

57. Methanesulfonate transport via ABC system
   ATP [cytosol] + H2O [cytosol] + Methanesulfonate [extracellular space] → ADP [cytosol] + H+ [cytosol] + Methanesulfonate [cytosol] + Phosphate [cytosol]
   Genes: WP_013655478.1 and WP_013655480.1 and WP_013658987.1

58. Sodium proton antiporter (H:NA is 2)
   Sodium [cytosol] + 2 H+ [extracellular space] → 2 H+ [cytosol] + Sodium [extracellular space]
   Genes: WP_013656983.1 and WP_013657629.1

59. Ammonia ireversible transport (periplasm)
   H+ [periplasm] + Ammonium [periplasm] → H+ [cytosol] + Ammonium [cytosol]
   Genes: WP_013658660.1

60. Nickel transport via ABC system, EC 3.6.3.24
   ATP [cytosol] + H2O [cytosol] + Nickel [extracellular space] → ADP [cytosol] + H+ [cytosol] + Nickel [cytosol] + Phosphate [cytosol]

61. Nitrite transport in via proton symport, reversible
   H+ [extracellular space] + Nitrite [extracellular space] ⇌ H+ [cytosol] + Nitrite [cytosol]
   Genes: WP_013655342.1

62. O-antigen unit (O5) translocase
   H+ [periplasm] + Undecaprenyl diphosphate galactose-rhamnose-mannose-abequose-acetyl [cytosol] → H+ [cytosol] + Undecaprenyl diphosphate galactose-rhamnose-mannose-abequose-acetyl [periplasm]

63. O-antigen unit (O5) translocase
   Undecaprenyl diphosphate galactose-rhamnose-mannose-abequose-acetyl [periplasm] → Undecaprenyl diphosphate galactose-rhamnose-mannose-abequose-acetyl [extracellular space]

64. Octadecanoate transport via proton symport
   H+ [periplasm] + Octadecanoate (n-C18:0) [periplasm] → H+ [cytosol] + Octadecanoate (n-C18:0) [cytosol]

65. Octadecenoate transport via proton symport
   H+ [periplasm] + Octadecenoate (n-C18:1) [periplasm] → H+ [cytosol] + Octadecenoate (n-C18:1) [cytosol]

66. PACt2r
   H+ [extracellular space] + Phenylacetic acid [extracellular space] ⇌ H+ [cytosol] + Phenylacetic acid [cytosol]

67. Pdima translocase
   Phthiocerol dimycocerosate A (Mtb) [cytosol] → Phthiocerol dimycocerosate A (Mtb) [extracellular space]

68. Phosphate transport via ABC system, EC 3.6.3.27
   ATP [cytosol] + H2O [cytosol] + Phosphate [extracellular space] → ADP [cytosol] + H+ [cytosol] + 2 Phosphate [cytosol]
   Genes: WP_013656168.1 or (WP_013656164.1 and WP_013656166.1 and WP_013656167.1 and WP_013656168.1)

69. Phosphate transport in/out via three Na+ symporter
   3 Sodium [extracellular space] + Phosphate [extracellular space] → 3 Sodium [cytosol] + Phosphate [cytosol]
   Genes: WP_013657818.1

70. L-proline transport via ABC system
   ATP [cytosol] + H2O [cytosol] + L-Proline [extracellular space] → ADP [cytosol] + H+ [cytosol] + Phosphate [cytosol] + L-Proline [cytosol]
   Genes: WP_013655246.1 and WP_013656066.1

71. Raffinose transport in via proton symport
   H+ [extracellular space] + Raffinose [extracellular space] → H+ [cytosol] + Raffinose [cytosol]

72. D-ribose transport via ABC system, EC 3.6.3.17
   ATP [cytosol] + H2O [cytosol] + D-Ribose [extracellular space] → ADP [cytosol] + H+ [cytosol] + Phosphate [cytosol] + D-Ribose [cytosol]
   Genes: WP_013655546.1 and WP_013655548.1 and WP_013655549.1 and WP_041712884.1

73. Riboflavin transport in via proton symport
   H+ [extracellular space] + Riboflavin [extracellular space] → H+ [cytosol] + Riboflavin [cytosol]
   Genes: WP_013656640.1

74. Nicotinamide riboside transport into periplasm
   N Ribosylnicotinamide C11H15N2O5 [extracellular space] → N Ribosylnicotinamide C11H15N2O5 [periplasm]

75. Nicotinamide riboside transport
   N Ribosylnicotinamide C11H15N2O5 [periplasm] → N Ribosylnicotinamide C11H15N2O5 [cytosol]
   Genes: WP_013658880.1

76. Ferredoxin:NAD oxidoreductase ( 2 protons traslocation)
   3 H+ [cytosol] + NAD+ [cytosol] + Ferredoxin (reduced form 4:2) [cytosol] → NADH [cytosol] + 2 H+ [extracellular space] + Ferredoxin (oxidized form 4:2) [cytosol]
   Genes: WP_013657093.1 and WP_013657094.1 and WP_013657095.1 and WP_013657096.1 and WP_013657097.1 and WP_013657098.1

77. Salicin transport via PEP:Pyr PTS
   Phosphoenolpyruvate [cytosol] + Salicin [extracellular space] → Pyruvate [cytosol] + Salicin 6-phosphate [cytosol]
   Genes: WP_013657899.1 and WP_013657956.1 and WP_013658875.1

78. Sulfate transport in via proton symport
   H+ [extracellular space] + Sulfate [extracellular space] → H+ [cytosol] + Sulfate [cytosol]
   Genes: WP_013657042.1

79. Sulfur diffusion
   Sulfur [extracellular space] ⇌ Sulfur [cytosol]
   Genes: none (spontaneous)

80. Sucrose transport via PEP:Pyr PTS
   Phosphoenolpyruvate [cytosol] + Sucrose [extracellular space] → Pyruvate [cytosol] + Sucrose 6-phosphate [cytosol]
   Genes: WP_013655104.1 and WP_013657899.1 and WP_013657956.1

81. Tetradecanoate transport via proton symport
   H+ [periplasm] + Tetradecanoate (n-C14:0) [periplasm] → H+ [cytosol] + Tetradecanoate (n-C14:0) [cytosol]

82. Uracil transport in via proton symport
   H+ [extracellular space] + Uracil [extracellular space] → H+ [cytosol] + Uracil [cytosol]
   Genes: WP_013656987.1

83. L-valine transport via ABC system
   ATP [cytosol] + H2O [cytosol] + L-Valine [extracellular space] → ADP [cytosol] + H+ [cytosol] + Phosphate [cytosol] + L-Valine [cytosol]
   Genes: WP_013655506.1 and WP_013655507.1 and WP_013655508.1 and WP_013655509.1 and WP_013655510.1

84. L valine reversible transport via proton symport
   H+ [extracellular space] + L-Valine [extracellular space] ⇌ H+ [cytosol] + L-Valine [cytosol]
   Genes: WP_013656540.1 or (WP_013659142.1 and WP_013659143.1)

85. Xanthine transport in via proton symport
   H+ [extracellular space] + Xanthine [extracellular space] → H+ [cytosol] + Xanthine [cytosol]
   Genes: WP_013658189.1

86. Xylotriose ABC transport
   ATP [cytosol] + H2O [cytosol] + Xylotriose [extracellular space] → ADP [cytosol] + H+ [cytosol] + Phosphate [cytosol] + Xylotriose [cytosol]

87. D-xylose transport via ABC system
   ATP [cytosol] + H2O [cytosol] + D-Xylose [extracellular space] → ADP [cytosol] + H+ [cytosol] + Phosphate [cytosol] + D-Xylose [cytosol]
   Genes: WP_013656367.1 and WP_013656369.1 and WP_013656370.1

88. Oligo-xylan ABC transport
   ATP [cytosol] + H2O [cytosol] + Xylan (4 backbone units, 1 glcur side chain) [extracellular space] → ADP [cytosol] + H+ [cytosol] + Phosphate [cytosol] + Xylan (4 backbone units, 1 glcur side chain) [cytosol]

89. Xylobiose ABC transport
   ATP [cytosol] + H2O [cytosol] + Xylobiose [extracellular space] → ADP [cytosol] + H+ [cytosol] + Phosphate [cytosol] + Xylobiose [cytosol]

90. Zinc transport out via antiport
   Zinc [cytosol] + H+ [extracellular space] + Potassium [extracellular space] → H+ [cytosol] + Potassium [cytosol] + Zinc [extracellular space]
   Genes: WP_013658417.1